Path2Models BMID000000142259: Glycolysis / Gluconeogenesis
Organism: Edwardsiella tarda C07-087
44 reactions and 48 genes.
The model assigns no subsystems; reactions are grouped by the KEGG pathway of their KEGG reaction, so a group may be only a fragment of its pathway. Arrows are two-way because the pipeline did not curate directions.

1. D-fructose-1,6-bisphosphate D-glyceraldehyde-3-phosphate-lyase (glycerone-phosphate-forming), EC 4.1.2.13
   D-fructofuranose 1,6-bisphosphate(4-) ⇌ D-glyceraldehyde 3-phosphate + glycerone phosphate  (intracellular)
   Genes: ETAC_14225
   KEGG R01068, R01070

2. D-glyceraldehyde-3-phosphate:NAD+ oxidoreductase (phosphorylating), EC 1.2.1.12, 1.2.1.13, 1.2.1.59
   H(+) + NADH(2-) + 3-phosphonato-D-glyceroyl phosphate(4-) ⇌ D-glyceraldehyde 3-phosphate + NAD(+) + phosphate  (intracellular)
   Genes: ETAC_06975
   KEGG R01061

3. D-glyceraldehyde-3-phosphate aldose-ketose-isomerase, EC 5.3.1.1
   glycerone phosphate ⇌ D-glyceraldehyde 3-phosphate  (intracellular)
   Genes: ETAC_16365
   KEGG R01015

4. D-glyceraldehyde-3-phosphate:NADP+ oxidoreductase (phosphorylating), EC 1.2.1.13, 1.2.1.59
   H(+) + 3-phosphonato-D-glyceroyl phosphate(4-) + NADPH ⇌ NADP(+) + D-glyceraldehyde 3-phosphate + phosphate  (intracellular)
   Genes: ETAC_06975
   KEGG R01063

5. Ethanol:NADP+ oxidoreductase, EC 1.1.1.1, 1.1.1.184, 1.1.1.191, 1.1.1.2, 1.1.1.21, 1.1.1.215, 1.1.1.263, 1.1.1.265, 1.1.1.283, 1.1.1.71, 1.1.1.72, 1.1.1.79, 1.1.1.91
   H(+) + NADPH + acetaldehyde ⇌ ethanol + NADP(+)  (intracellular)
   Genes: ETAC_03725 or ETAC_07080
   KEGG R00746

6. ethanol:NAD+ oxidoreductase, EC 1.1.1.1, 1.1.1.6, 1.1.1.71, 1.1.1.78
   H(+) + NADH(2-) + acetaldehyde ⇌ ethanol + NAD(+)  (intracellular)
   Genes: ETAC_03725 or ETAC_07080
   KEGG R00754

7. ethanol:cytochrome c oxidoreductase, EC 1.1.2.8
   2 H(+) + 2 ferrocytochrome c + acetaldehyde ⇌ 2 ferricytochrome c + ethanol  (intracellular)
   Genes: ETAC_03725 or ETAC_07080
   KEGG R05198

8. ethanol:cytochrome c oxidoreductase, EC 1.1.2.7
   2 H(+) + 2 a reduced cytochrome cL + acetaldehyde ⇌ ethanol + 2 Cytochrome cL  (intracellular)
   Genes: ETAC_03725 or ETAC_07080
   KEGG R09127

9. enzyme N6-(dihydrolipoyl)lysine:NAD+ oxidoreductase, EC 1.8.1.4
   H(+) + NADH(2-) + Enzyme N6-(lipoyl)lysine ⇌ dihydrolipoylprotein + NAD(+)  (intracellular)
   Genes: ETAC_03205 or ETAC_16715 or ETAC_12415 or ETAC_12420 or ETAC_03195 or ETAC_03200
   KEGG R07618

10. acetyl-CoA:enzyme N6-(dihydrolipoyl)lysine S-acetyltransferase, EC 2.3.1.12
   dihydrolipoylprotein + acetyl-CoA(4-) ⇌ CoA + [Dihydrolipoyllysine-residue acetyltransferase] S-acetyldihydrolipoyllysine  (intracellular)
   Genes: ETAC_03200 or ETAC_03195 or ETAC_03205 or ETAC_16715
   KEGG R02569

11. R03270, EC 1.2.4.1
   H(+) + [Dihydrolipoyllysine-residue acetyltransferase] S-acetyldihydrolipoyllysine + Thiamine diphosphate ⇌ 2-Hydroxyethyl-ThPP + Enzyme N6-(lipoyl)lysine  (intracellular)
   Genes: ETAC_03195 or ETAC_03200 or ETAC_03205 or ETAC_16715
   KEGG R03270

12. pyruvate:thiamin diphosphate acetaldehydetransferase (decarboxylating), EC 1.2.4.1, 2.2.1.6, 4.1.1.1
   H(+) + H(+) + pyruvate + Thiamine diphosphate ⇌ CO(2) + 2-Hydroxyethyl-ThPP  (intracellular)
   Genes: ETAC_03195 or ETAC_00300 or ETAC_00305 or ETAC_03025 or ETAC_03030 or ETAC_03200 or ETAC_03205 or ETAC_16715
   KEGG R00014

13. ATP:oxaloacetate carboxy-lyase (transphosphorylating;phosphoenolpyruvate-forming), EC 4.1.1.49
   CO(2) + ADP + phosphoenolpyruvate ⇌ ATP + oxaloacetate  (intracellular)
   Genes: ETAC_15635 or ETAC_16745
   KEGG R00341

14. GTP:oxaloacetate carboxy-lyase (adding GTP;phosphoenolpyruvate-forming), EC 4.1.1.32
   H(+) + oxaloacetate + GTP ⇌ CO(2) + GDP(2-) + phosphoenolpyruvate  (intracellular)
   Genes: ETAC_15635 or ETAC_16745
   KEGG R00431

15. pyruvate:ferredoxin 2-oxidoreductase (CoA-acetylating), EC 1.2.7.-, 1.2.7.1
   H(+) + CO(2) + reduced ferredoxin + acetyl-CoA(4-) ⇌ CoA + oxidized ferredoxin + pyruvate  (intracellular)
   Genes: ETAC_02010 or ETAC_03195 or ETAC_03200 or ETAC_03205 or ETAC_04290 or ETAC_04360 or ETAC_10355 or ETAC_16715 or ETAC_08170 or ETAC_12055
   KEGG R01196

16. ATP:pyruvate 2-O-phosphotransferase, EC 2.7.1.40
   pyruvate + ATP ⇌ H(+) + ADP + phosphoenolpyruvate  (intracellular)
   Genes: ETAC_06800 or ETAC_08480 or ETAC_13520 or ETAC_08210
   KEGG R00200

17. 2-phospho-D-glycerate hydro-lyase (phosphoenolpyruvate-forming), EC 4.2.1.11
   H2O + phosphoenolpyruvate ⇌ 2-phospho-D-glycerate  (intracellular)
   Genes: ETAC_10960 or ETAC_13110
   KEGG R00658

18. 2-Phospho-D-glycerate 2,3-phosphomutase, EC 5.4.2.1, 5.4.2.4
   3-phospho-D-glycerate ⇌ 2-phospho-D-glycerate  (intracellular)
   Genes: ETAC_02645 or ETAC_12340 or ETAC_16630
   KEGG R01518

19. ITP:oxaloacetate carboxy-lyase (adding ITP; phosphoenolpyruvate-forming), EC 4.1.1.32, 4.1.1.49
   H(+) + CO(2) + phosphoenolpyruvate + IDP ⇌ ITP(3-) + oxaloacetate  (intracellular)
   Genes: ETAC_15635 or ETAC_16745
   KEGG R00726

20. ATP:D-fructose-6-phosphate 1-phosphotransferase, EC 2.7.1.11
   H(+) + D-fructofuranose 1,6-bisphosphate(4-) + ADP ⇌ ATP + beta-D-fructofuranose 6-phosphate(2-)  (intracellular)
   Genes: ETAC_08365 or ETAC_16370 or ETAC_01685 or ETAC_16335
   KEGG R00756, R04779

21. D-Fructose-1,6-bisphosphate 1-phosphohydrolase, EC 3.1.3.11
   H2O + D-fructofuranose 1,6-bisphosphate(4-) ⇌ beta-D-fructofuranose 6-phosphate(2-) + phosphate  (intracellular)
   Genes: ETAC_01685 or ETAC_16335 or ETAC_08365 or ETAC_16370
   KEGG R00762, R04780

22. alpha-D-Glucose 6-phosphate ketol-isomerase, EC 5.3.1.9
   beta-D-fructofuranose 6-phosphate(2-) ⇌ alpha-D-glucose 6-phosphate(2-)  (intracellular)
   Genes: ETAC_00855
   KEGG R02740

23. Protein-N(pai)-phosphohistidine:sugar N(pai)-phosphotransferase, EC 2.7.1.69
   2 H(+) + alpha-D-glucose 6-phosphate(2-) + Protein histidine ⇌ D-glucopyranose + Protein N(pi)-phospho-L-histidine  (intracellular)
   Genes: ETAC_05430 or ETAC_09930
   KEGG R02738

24. Protein-N(pai)-phosphohistidine:sugar N(pai)-phosphotransferase, EC 2.7.1.69
   2 H(+) + arbutin 6-phosphate + Protein histidine ⇌ hydroquinone O-beta-D-glucopyranoside + Protein N(pi)-phospho-L-histidine  (intracellular)
   Genes: ETAC_05430
   KEGG R05132

25. Protein-N(pai)-phosphohistidine:sugar N(pai)-phosphotransferase, EC 2.7.1.69
   2 H(+) + salicin-6-phosphate + Protein histidine ⇌ salicin + Protein N(pi)-phospho-L-histidine  (intracellular)
   Genes: ETAC_05430
   KEGG R04394

26. alpha-D-Glucose 1-phosphate 1,6-phosphomutase, EC 5.4.2.10, 5.4.2.2, 5.4.2.5, 5.4.2.6, 5.4.2.8
   alpha-D-glucose 6-phosphate(2-) ⇌ alpha-D-glucose 1-phosphate(2-)  (intracellular)
   Genes: ETAC_12525
   KEGG R00959

27. alpha-D-glucose-1-phosphate phosphohydrolase, EC 3.1.3.10
   H2O + alpha-D-glucose 1-phosphate(2-) ⇌ phosphate + alpha-D-glucose  (intracellular)
   Genes: ETAC_08070
   KEGG R00947

28. D-glucose 1-epimerase, EC 5.1.3.3
   beta-D-glucose ⇌ alpha-D-glucose  (intracellular)
   Genes: ETAC_12330
   KEGG R01602

29. ATP:alpha-D-glucose 6-phosphotransferase, EC 2.7.1.1, 2.7.1.2
   H(+) + alpha-D-glucose 6-phosphate(2-) + ADP ⇌ ATP + alpha-D-glucose  (intracellular)
   Genes: ETAC_05495
   KEGG R01786

30. alpha-D-Glucose 6-phosphate phosphohydrolase, EC 3.1.3.9
   H2O + alpha-D-glucose 6-phosphate(2-) ⇌ phosphate + alpha-D-glucose  (intracellular)
   Genes: ETAC_05495
   KEGG R01788

31. Polyphosphate:D-glucose 6-phosphotransferase, EC 2.7.1.63
   an oligophosphate + alpha-D-glucose ⇌ an oligophosphate + alpha-D-glucose 6-phosphate(2-)  (intracellular)
   Genes: ETAC_05495
   KEGG R02189

32. Polyphosphate:D-glucose 6-phosphotransferase, EC 2.7.1.63
   beta-D-glucose + an oligophosphate ⇌ an oligophosphate + beta-D-glucose 6-phosphate(2-)  (intracellular)
   Genes: ETAC_05495
   KEGG R02187

33. D-glucose-6-phosphate aldose-ketose-isomerase, EC 5.3.1.9
   beta-D-fructofuranose 6-phosphate(2-) ⇌ beta-D-glucose 6-phosphate(2-)  (intracellular)
   Genes: ETAC_00855
   KEGG R00771, R03321

34. ATP:beta-D-glucose 6-phosphotransferase, EC 2.7.1.1, 2.7.1.2
   H(+) + beta-D-glucose 6-phosphate(2-) + ADP ⇌ beta-D-glucose + ATP  (intracellular)
   Genes: ETAC_05495
   KEGG R01600

35. ADP:D-glucose 6-phosphotransferase, EC 2.7.1.147
   H(+) + AMP + beta-D-glucose 6-phosphate(2-) ⇌ beta-D-glucose + ADP  (intracellular)
   Genes: ETAC_05495
   KEGG R09086

36. alpha-D-Glucose 6-phosphate ketol-isomerase, EC 5.1.3.15, 5.3.1.9
   alpha-D-glucose 6-phosphate(2-) ⇌ beta-D-glucose 6-phosphate(2-)  (intracellular)
   Genes: ETAC_00855 or ETAC_06970
   KEGG R02739

37. Arbutin 6-phosphate glucohydrolase, EC 3.2.1.86
   H2O + arbutin 6-phosphate ⇌ hydroquinone + beta-D-glucose 6-phosphate(2-)  (intracellular)
   Genes: ETAC_07905 or ETAC_14305
   KEGG R05133

38. Salicin 6-phosphate glucohydrolase, EC 3.2.1.86
   H2O + salicin-6-phosphate ⇌ salicyl alcohol + beta-D-glucose 6-phosphate(2-)  (intracellular)
   Genes: ETAC_07905 or ETAC_14305
   KEGG R05134

39. ADP:D-glucose 6-phosphotransferase, EC 2.7.1.147
   H(+) + AMP + alpha-D-glucose 6-phosphate(2-) ⇌ ADP + alpha-D-glucose  (intracellular)
   Genes: ETAC_05495
   KEGG R09085

40. D-Glucose-1-phosphate:D-glucose-1-phosphate 6-phosphotransferase, EC 2.7.1.41
   alpha-D-glucose 1,6-bisphosphate(4-) + alpha-D-glucose ⇌ 2 alpha-D-glucose 1-phosphate(2-)  (intracellular)
   Genes: ETAC_08070
   KEGG R00960

41. ADP:D-fructose-6-phosphate 1-phosphotransferase, EC 2.7.1.146
   H(+) + AMP + D-fructofuranose 1,6-bisphosphate(4-) ⇌ ADP + beta-D-fructofuranose 6-phosphate(2-)  (intracellular)
   Genes: ETAC_01685 or ETAC_08365 or ETAC_16335 or ETAC_16370
   KEGG R05805, R09084

42. ATP:3-phospho-D-glycerate 1-phosphotransferase, EC 2.7.2.3
   3-phosphonato-D-glyceroyl phosphate(4-) + ADP ⇌ 3-phospho-D-glycerate + ATP  (intracellular)
   Genes: ETAC_14230
   KEGG R01512

43. Acetate:CoA ligase (AMP-forming), EC 6.2.1.1
   diphosphate(3-) + AMP + acetyl-CoA(4-) ⇌ CoA + acetate + ATP  (intracellular)
   Genes: ETAC_00790
   KEGG R00235

44. Acetate:CoA ligase (ADP-forming), EC 6.2.1.13
   CoA + acetate + ATP ⇌ acetyl-CoA(4-) + ADP + phosphate  (intracellular)
   Genes: ETAC_00790
   KEGG R00229